One subsystem of Clostridium spiroforme DSM 1552 (cgj-tang/MAMBO_MCMC_run), a genome-scale metabolic model of Thomasclavelia spiroformis DSM 1552: 174 reactions and 17 genes (part 2 of 2).
The model file names no subsystems; reactions are grouped by the subsystem or pathway that their identifiers have in BiGG, VMH, KEGG or MetaCyc, so a group may be only a fragment of its pathway.

86. Phosphatidylserine syntase (n-C12:0), EC 2.7.8.8
   CDP-1,2-didodecanoylglycerol + L-serine → CMP + H+ + phosphatidylserine (didodecanoyl, n-C12:0)  (cytosol)
   Genes: 0000000.0.peg.2057

87. Phosphatidylserine decarboxylase (n-C12:0), EC 4.1.1.65
   H+ + phosphatidylserine (didodecanoyl, n-C12:0) → CO2 + phosphatidylethanolamine (didodecanoyl, n-C12:0)  (cytosol)
   Genes: 0000000.0.peg.2056

88. diacylglycerol kinase (n-C14:0), EC 2.7.1.107
   1,2-Diacyl-sn-glycerol (ditetradecanoyl, n-C14:0) + ATP → ADP + H+ + 1,2-ditetradecanoyl-sn-glycerol 3-phosphate  (cytosol)
   Genes: 0000000.0.peg.214

89. diacylglycerol kinase (n-C14:1), EC 2.7.1.107
   1,2-Diacyl-sn-glycerol (ditetradec-7-enoyl, n-C14:1) + ATP → ADP + H+ + 1,2-ditetradec-7-enoyl-sn-glycerol 3-phosphate  (cytosol)
   Genes: 0000000.0.peg.214

90. CDP-diacylglycerol synthetase (n-C14:1), EC 2.7.7.41
   CTP + H+ + 1,2-ditetradec-7-enoyl-sn-glycerol 3-phosphate → CDP-1,2-ditetradec-7-enoylglycerol + Diphosphate  (cytosol)
   Genes: 0000000.0.peg.1090

91. Phosphatidylglycerol synthase (n-C14:1), EC 2.7.8.5
   CDP-1,2-ditetradec-7-enoylglycerol + Glycerol 3-phosphate → CMP + H+ + Phosphatidylglycerophosphate (ditetradec-7-enoyl, n-C14:1)  (cytosol)
   Genes: 0000000.0.peg.1273 or 0000000.0.peg.430

92. phosphatidylglycerol phosphate phosphatase (n-C14:1), EC 3.1.3.27
   H2O + Phosphatidylglycerophosphate (ditetradec-7-enoyl, n-C14:1) → Phosphatidylglycerol (ditetradec-7-enoyl, n-C14:1) + phosphate  (cytosol)
   Genes: 0000000.0.peg.2165 or 0000000.0.peg.2280

93. Phosphatidylserine syntase (n-C14:1), EC 2.7.8.8
   CDP-1,2-ditetradec-7-enoylglycerol + L-serine → CMP + H+ + phosphatidylserine (ditetradec-7-enoyl, n-C14:1)  (cytosol)
   Genes: 0000000.0.peg.2057

94. Phosphatidylserine decarboxylase (n-C14:1), EC 4.1.1.65
   H+ + phosphatidylserine (ditetradec-7-enoyl, n-C14:1) → CO2 + phosphatidylethanolamine (ditetradec-7-enoyl, n-C14:1)  (cytosol)
   Genes: 0000000.0.peg.2056

95. diacylglycerol kinase (n-C16:0), EC 2.7.1.107
   1,2-Diacyl-sn-glycerol (dihexadecanoyl, n-C16:0) + ATP → ADP + H+ + 1,2-dihexadecanoyl-sn-glycerol 3-phosphate  (cytosol)
   Genes: 0000000.0.peg.214

96. diacylglycerol kinase (n-C16:1), EC 2.7.1.107
   1,2-Diacyl-sn-glycerol (dihexadec-9-enoyl, n-C16:1) + ATP → ADP + H+ + 1,2-dihexadec-9-enoyl-sn-glycerol 3-phosphate  (cytosol)
   Genes: 0000000.0.peg.214

97. CDP-diacylglycerol synthetase (n-C16:1), EC 2.7.7.41
   CTP + H+ + 1,2-dihexadec-9-enoyl-sn-glycerol 3-phosphate → CDP-1,2-dihexadec-9-enoylglycerol + Diphosphate  (cytosol)
   Genes: 0000000.0.peg.1090

98. Phosphatidylglycerol synthase (n-C16:1), EC 2.7.8.5
   CDP-1,2-dihexadec-9-enoylglycerol + Glycerol 3-phosphate → CMP + H+ + Phosphatidylglycerophosphate (dihexadec-9-enoyl, n-C16:1)  (cytosol)
   Genes: 0000000.0.peg.1273 or 0000000.0.peg.430

99. phosphatidylglycerol phosphate phosphatase (n-C16:1), EC 3.1.3.27
   H2O + Phosphatidylglycerophosphate (dihexadec-9-enoyl, n-C16:1) → Phosphatidylglycerol (dihexadec-9-enoyl, n-C16:1) + phosphate  (cytosol)
   Genes: 0000000.0.peg.2165 or 0000000.0.peg.2280

100. Phosphatidylserine syntase (n-C16:1), EC 2.7.8.8
   CDP-1,2-dihexadec-9-enoylglycerol + L-serine → CMP + H+ + phosphatidylserine (dihexadec-9-enoyl, n-C16:1)  (cytosol)
   Genes: 0000000.0.peg.2057

101. Phosphatidylserine decarboxylase (n-C16:1), EC 4.1.1.65
   H+ + phosphatidylserine (dihexadec-9-enoyl, n-C16:1) → CO2 + phosphatidylethanolamine (dihexadec-9enoyl, n-C16:1)  (cytosol)
   Genes: 0000000.0.peg.2056

102. diacylglycerol kinase (n-C18:0), EC 2.7.1.107
   1,2-Diacyl-sn-glycerol (dioctadecanoyl, n-C18:0) + ATP → ADP + H+ + 1,2-dioctadecanoyl-sn-glycerol 3-phosphate  (cytosol)
   Genes: 0000000.0.peg.214

103. diacylglycerol kinase (n-C18:1), EC 2.7.1.107
   1,2-Diacyl-sn-glycerol (dioctadec-11-enoyl, n-C18:1) + ATP → ADP + H+ + 1,2-dioctadec-11-enoyl-sn-glycerol 3-phosphate  (cytosol)
   Genes: 0000000.0.peg.214

104. CDP-diacylglycerol synthetase (n-C18:1), EC 2.7.7.41
   CTP + H+ + 1,2-dioctadec-11-enoyl-sn-glycerol 3-phosphate → CDP-1,2-dioctadec-11-enoylglycerol + Diphosphate  (cytosol)
   Genes: 0000000.0.peg.1090

105. Phosphatidylglycerol synthase (n-C18:1), EC 2.7.8.5
   CDP-1,2-dioctadec-11-enoylglycerol + Glycerol 3-phosphate → CMP + H+ + Phosphatidylglycerophosphate (dioctadec-11-enoyl, n-C18:1)  (cytosol)
   Genes: 0000000.0.peg.1273 or 0000000.0.peg.430

106. phosphatidylglycerol phosphate phosphatase (n-C18:1), EC 3.1.3.27
   H2O + Phosphatidylglycerophosphate (dioctadec-11-enoyl, n-C18:1) → Phosphatidylglycerol (dioctadec-11-enoyl, n-C18:1) + phosphate  (cytosol)
   Genes: 0000000.0.peg.2165 or 0000000.0.peg.2280

107. Phosphatidylserine syntase (n-C18:1), EC 2.7.8.8
   CDP-1,2-dioctadec-11-enoylglycerol + L-serine → CMP + H+ + phosphatidylserine (dioctadec-11-enoyl, n-C18:1)  (cytosol)
   Genes: 0000000.0.peg.2057

108. Phosphatidylserine decarboxylase (n-C18:1), EC 4.1.1.65
   H+ + phosphatidylserine (dioctadec-11-enoyl, n-C18:1) → CO2 + phosphatidylethanolamine (dioctadec-11-enoyl, n-C18:1)  (cytosol)
   Genes: 0000000.0.peg.2056

109. Glycerophosphodiester phosphodiesterase (Glycerophosphocholine), EC 3.1.4.46
   sn-Glycero-3-phosphocholine + H2O → Choline + Glycerol 3-phosphate + H+  (cytosol)
   Genes: 0000000.0.peg.1532

110. glycerol-3-phosphate acyltransferase (C12:0), EC 2.3.1.15
   Dodecanoyl-ACP (n-C12:0ACP) + Glycerol 3-phosphate → 1-acyl-sn-glycerol 3-phosphate(2-) + acyl carrier protein  (cytosol)
   Genes: 0000000.0.peg.1121 and 0000000.0.peg.659

111. 1-tetradecanoyl-sn-glycerol 3-phosphate O-acyltransferase (n-C12:0), EC 2.3.1.51
   1-acyl-sn-glycerol 3-phosphate(2-) + Dodecanoyl-ACP (n-C12:0ACP) → acyl carrier protein + 1,2-didodecanoyl-sn-glycerol 3-phosphate  (cytosol)
   Genes: 0000000.0.peg.1630

112. Lysophospholipase L1 (2-acylglycerophosphotidate, n-C12:0), EC 3.1.1.5
   1-acyl-sn-glycerol 3-phosphate(2-) + H2O → laurate + Glycerol 3-phosphate + H+  (cytosol)
   Genes: 0000000.0.peg.1696 or 0000000.0.peg.428

113. glycerol-3-phosphate acyltransferase (C14:0), EC 2.3.1.15
   Glycerol 3-phosphate + Myristoyl-ACP (n-C14:0ACP) → 1-tetradecanoyl-sn-glycerol 3-phosphate + acyl carrier protein  (cytosol)
   Genes: 0000000.0.peg.1121 and 0000000.0.peg.659

114. 1-tetradecanoyl-sn-glycerol 3-phosphate O-acyltransferase (n-C14:0), EC 2.3.1.51
   1-tetradecanoyl-sn-glycerol 3-phosphate + Myristoyl-ACP (n-C14:0ACP) → acyl carrier protein + 1,2-ditetradecanoyl-sn-glycerol 3-phosphate  (cytosol)
   Genes: 0000000.0.peg.1630

115. Lysophospholipase L1 (2-acylglycerophosphotidate, n-C14:0), EC 3.1.1.5
   1-tetradecanoyl-sn-glycerol 3-phosphate + H2O → Glycerol 3-phosphate + H+ + tetradecanoate (n-C14:0)  (cytosol)
   Genes: 0000000.0.peg.1696 or 0000000.0.peg.428

116. glycerol-3-phosphate acyltransferase (C14:1), EC 2.3.1.15
   Glycerol 3-phosphate + cis-tetradec-7-enoyl-[acyl-carrier protein] (n-C14:1) → 1-tetradec-7-enoyl-sn-glycerol 3-phosphate + acyl carrier protein  (cytosol)
   Genes: 0000000.0.peg.1121 and 0000000.0.peg.659

117. 1-tetradec-7-enoyl-sn-glycerol 3-phosphate O-acyltransferase (n-C14:1), EC 2.3.1.51
   1-tetradec-7-enoyl-sn-glycerol 3-phosphate + cis-tetradec-7-enoyl-[acyl-carrier protein] (n-C14:1) → acyl carrier protein + 1,2-ditetradec-7-enoyl-sn-glycerol 3-phosphate  (cytosol)
   Genes: 0000000.0.peg.1630

118. Lysophospholipase L1 (2-acylglycerophosphotidate, n-C14:1), EC 3.1.1.5
   1-tetradec-7-enoyl-sn-glycerol 3-phosphate + H2O → Glycerol 3-phosphate + H+ + tetradecenoate (n-C14:1)  (cytosol)
   Genes: 0000000.0.peg.1696 or 0000000.0.peg.428

119. glycerol-3-phosphate acyltransferase (C16:0), EC 2.3.1.15
   Glycerol 3-phosphate + Palmitoyl-ACP (n-C16:0ACP) → 1-hexadecanoyl-sn-glycerol 3-phosphate + acyl carrier protein  (cytosol)
   Genes: 0000000.0.peg.1121 and 0000000.0.peg.659

120. 1-hexadecanoyl-sn-glycerol 3-phosphate O-acyltransferase (n-C16:0), EC 2.3.1.51
   1-hexadecanoyl-sn-glycerol 3-phosphate + Palmitoyl-ACP (n-C16:0ACP) → acyl carrier protein + 1,2-dihexadecanoyl-sn-glycerol 3-phosphate  (cytosol)
   Genes: 0000000.0.peg.1630

121. Lysophospholipase L1 (2-acylglycerophosphotidate, n-C16:0), EC 3.1.1.5
   1-hexadecanoyl-sn-glycerol 3-phosphate + H2O → Glycerol 3-phosphate + H+ + Hexadecanoate (n-C16:0)  (cytosol)
   Genes: 0000000.0.peg.1696 or 0000000.0.peg.428

122. glycerol-3-phosphate acyltransferase (C16:1), EC 2.3.1.15
   Glycerol 3-phosphate + cis-hexadec-9-enoyl-[acyl-carrier protein] (n-C16:1) → 1-hexadec-9-enoyl-sn-glycerol 3-phosphate + acyl carrier protein  (cytosol)
   Genes: 0000000.0.peg.1121 and 0000000.0.peg.659

123. 1-hexadec-7-enoyl-sn-glycerol 3-phosphate O-acyltransferase (n-C16:1), EC 2.3.1.51
   1-hexadec-9-enoyl-sn-glycerol 3-phosphate + cis-hexadec-9-enoyl-[acyl-carrier protein] (n-C16:1) → acyl carrier protein + 1,2-dihexadec-9-enoyl-sn-glycerol 3-phosphate  (cytosol)
   Genes: 0000000.0.peg.1630

124. Lysophospholipase L1 (2-acylglycerophosphotidate, n-C16:1), EC 3.1.1.5
   1-hexadec-9-enoyl-sn-glycerol 3-phosphate + H2O → Glycerol 3-phosphate + H+ + Hexadecenoate (n-C16:1)  (cytosol)
   Genes: 0000000.0.peg.1696 or 0000000.0.peg.428

125. glycerol-3-phosphate acyltransferase (C18:0), EC 2.3.1.15
   Glycerol 3-phosphate + Octadecanoyl-ACP (n-C18:0ACP) → 1-octadecanoyl-sn-glycerol 3-phosphate + acyl carrier protein  (cytosol)
   Genes: 0000000.0.peg.1121 and 0000000.0.peg.659

126. 1-octadecanoyl-sn-glycerol 3-phosphate O-acyltransferase (n-C18:0), EC 2.3.1.51
   1-octadecanoyl-sn-glycerol 3-phosphate + Octadecanoyl-ACP (n-C18:0ACP) → acyl carrier protein + 1,2-dioctadecanoyl-sn-glycerol 3-phosphate  (cytosol)
   Genes: 0000000.0.peg.1630

127. Lysophospholipase L1 (2-acylglycerophosphotidate, n-C18:0), EC 3.1.1.5
   1-octadecanoyl-sn-glycerol 3-phosphate + H2O → Glycerol 3-phosphate + H+ + octadecanoate (n-C18:0)  (cytosol)
   Genes: 0000000.0.peg.1696 or 0000000.0.peg.428

128. glycerol-3-phosphate acyltransferase (C18:1), EC 2.3.1.15
   Glycerol 3-phosphate + cis-octadec-11-enoyl-[acyl-carrier protein] (n-C18:1) → 1-octadec-11-enoyl-sn-glycerol 3-phosphate + acyl carrier protein  (cytosol)
   Genes: 0000000.0.peg.1121 and 0000000.0.peg.659

129. 1-octadec-7-enoyl-sn-glycerol 3-phosphate O-acyltransferase (n-C18:1), EC 2.3.1.51
   1-octadec-11-enoyl-sn-glycerol 3-phosphate + cis-octadec-11-enoyl-[acyl-carrier protein] (n-C18:1) → acyl carrier protein + 1,2-dioctadec-11-enoyl-sn-glycerol 3-phosphate  (cytosol)
   Genes: 0000000.0.peg.1630

130. Lysophospholipase L1 (2-acylglycerophosphotidate, n-C18:1), EC 3.1.1.5
   1-octadec-11-enoyl-sn-glycerol 3-phosphate + H2O → Glycerol 3-phosphate + H+ + octadecenoate (n-C18:1)  (cytosol)
   Genes: 0000000.0.peg.1696 or 0000000.0.peg.428

131. glycerol-3-phosphate dehydrogenase (NAD), EC 1.1.1.94
   Glycerol 3-phosphate + NAD+ ⇌ Dihydroxyacetone phosphate + H+ + NADH  (cytosol)
   Genes: 0000000.0.peg.497

132. anteisoheptadecanoyl-Diacylglycerol kinase, EC 2.7.1.107
   1,2-Dianteisoheptadecanoyl-sn-glycerol + ATP → ADP + H+ + 1,2-dianteisoheptadecanoyl-sn-glycerol 3-phosphate (14-methyl-hexadecanoyl, anteiso-C17)  (cytosol)
   Genes: 0000000.0.peg.214

133. anteisopentadecanoyl-Diacylglycerol kinase, EC 2.7.1.107
   1,2-Dianteisopentadecanoyl-sn-glycerol + ATP → ADP + H+ + 1,2-dianteisopentadecanoyl-sn-glycerol 3-phosphate (12-methyl-tetradecanoyl, anteiso-C15)  (cytosol)
   Genes: 0000000.0.peg.214

134. isoheptadecanoyl-Diacylglycerol kinase, EC 2.7.1.107
   1,2-Diisoheptadecanoyl-sn-glycerol + ATP → ADP + H+ + 1,2-diisoheptadecanoyl-sn-glycerol 3-phosphate (15-methyl-hexadecanoyl, iso-C17)  (cytosol)
   Genes: 0000000.0.peg.214

135. isohexadecanoyl-Diacylglycerol kinase, EC 2.7.1.107
   1,2-Diisohexadecanoyl-sn-glycerol + ATP → ADP + H+ + 1,2-diisohexadecanoyl-sn-glycerol 3-phosphate (14-methyl-pentadecanoyl, iso-C16)  (cytosol)
   Genes: 0000000.0.peg.214

136. isopentadecanoyl-Diacylglycerol kinase, EC 2.7.1.107
   1,2-Diisopentadecanoyl-sn-glycerol + ATP → ADP + H+ + 1,2-diisopentadecanoyl-sn-glycerol 3-phosphate (13-methyl-tetradecanoyl, iso-C15)  (cytosol)
   Genes: 0000000.0.peg.214

137. isotetradecanoyl-Diacylglycerol kinase, EC 2.7.1.107
   1,2-Diisotetradecanoyl-sn-glycerol + ATP → ADP + H+ + 1,2-diisotetradecanoyl-sn-glycerol 3-phosphate (12-methyl-tridecanoyl, iso-C14)  (cytosol)
   Genes: 0000000.0.peg.214

138. Lysophospholipase L1 (2-acylglycerophosphoethanolamine, n-C12:0), EC 3.1.1.5
   1-Acyl-sn-glycero-3-phosphoethanolamine (n-C12:0) + H2O → laurate + sn-Glycero-3-phosphoethanolamine + H+  (cytosol)
   Genes: 0000000.0.peg.1696 or 0000000.0.peg.428

139. Glycerophosphodiester phosphodiesterase (Glycerophosphoethanolamine), EC 3.1.4.46
   sn-Glycero-3-phosphoethanolamine + H2O → etha + Glycerol 3-phosphate + H+  (cytosol)
   Genes: 0000000.0.peg.1532

140. Lysophospholipase L1 (2-acylglycerophosphoethanolamine, n-C14:0), EC 3.1.1.5
   1-Acyl-sn-glycero-3-phosphoethanolamine (n-C14:0) + H2O → sn-Glycero-3-phosphoethanolamine + H+ + tetradecanoate (n-C14:0)  (cytosol)
   Genes: 0000000.0.peg.1696 or 0000000.0.peg.428

141. Lysophospholipase L1 (2-acylglycerophosphoethanolamine, n-C14:1), EC 3.1.1.5
   1-Acyl-sn-glycero-3-phosphoethanolamine (n-C14:1) + H2O → sn-Glycero-3-phosphoethanolamine + H+ + tetradecenoate (n-C14:1)  (cytosol)
   Genes: 0000000.0.peg.1696 or 0000000.0.peg.428

142. Lysophospholipase L1 (2-acylglycerophosphoethanolamine, n-C16:0), EC 3.1.1.5
   1-Acyl-sn-glycero-3-phosphoethanolamine (n-C16:0) + H2O → sn-Glycero-3-phosphoethanolamine + H+ + Hexadecanoate (n-C16:0)  (cytosol)
   Genes: 0000000.0.peg.1696 or 0000000.0.peg.428

143. Lysophospholipase L1 (2-acylglycerophosphoethanolamine, n-C16:1), EC 3.1.1.5
   1-Acyl-sn-glycero-3-phosphoethanolamine (n-C16:1) + H2O → sn-Glycero-3-phosphoethanolamine + H+ + Hexadecenoate (n-C16:1)  (cytosol)
   Genes: 0000000.0.peg.1696 or 0000000.0.peg.428

144. Lysophospholipase L1 (2-acylglycerophosphoethanolamine, n-C18:0), EC 3.1.1.5
   1-Acyl-sn-glycero-3-phosphoethanolamine (n-C18:0) + H2O → sn-Glycero-3-phosphoethanolamine + H+ + octadecanoate (n-C18:0)  (cytosol)
   Genes: 0000000.0.peg.1696 or 0000000.0.peg.428

145. Lysophospholipase L1 (2-acylglycerophosphoethanolamine, n-C18:1), EC 3.1.1.5
   1-Acyl-sn-glycero-3-phosphoethanolamine (n-C18:1) + H2O → sn-Glycero-3-phosphoethanolamine + H+ + octadecenoate (n-C18:1)  (cytosol)
   Genes: 0000000.0.peg.1696 or 0000000.0.peg.428

146. Lysophospholipase L1 (2-acylglycerophosphoglycerol, n-C12:0), EC 3.1.1.5
   1-Acyl-sn-glycero-3-phosphoglycerol (n-C12:0) + H2O → laurate + Glycerophosphoglycerol + H+  (cytosol)
   Genes: 0000000.0.peg.1696 or 0000000.0.peg.428

147. Glycerophosphodiester phosphodiesterase (Glycerophosphoglycerol), EC 3.1.4.46
   Glycerophosphoglycerol + H2O → Glycerol 3-phosphate + Glycerol + H+  (cytosol)
   Genes: 0000000.0.peg.1532

148. Lysophospholipase L1 (2-acylglycerophosphoglycerol, n-C14:0), EC 3.1.1.5
   1-Acyl-sn-glycero-3-phosphoglycerol (n-C14:0) + H2O → Glycerophosphoglycerol + H+ + tetradecanoate (n-C14:0)  (cytosol)
   Genes: 0000000.0.peg.1696 or 0000000.0.peg.428

149. Lysophospholipase L1 (2-acylglycerophosphoglycerol, n-C14:1), EC 3.1.1.5
   1-Acyl-sn-glycero-3-phosphoglycerol (n-C14:1) + H2O → Glycerophosphoglycerol + H+ + tetradecenoate (n-C14:1)  (cytosol)
   Genes: 0000000.0.peg.1696 or 0000000.0.peg.428

150. Lysophospholipase L1 (2-acylglycerophosphoglycerol, n-C16:0), EC 3.1.1.5
   1-Acyl-sn-glycero-3-phosphoglycerol (n-C16:0) + H2O → Glycerophosphoglycerol + H+ + Hexadecanoate (n-C16:0)  (cytosol)
   Genes: 0000000.0.peg.1696 or 0000000.0.peg.428

151. Lysophospholipase L1 (2-acylglycerophosphoglycerol, n-C16:1), EC 3.1.1.5
   1-Acyl-sn-glycero-3-phosphoglycerol (n-C16:1) + H2O → Glycerophosphoglycerol + H+ + Hexadecenoate (n-C16:1)  (cytosol)
   Genes: 0000000.0.peg.1696 or 0000000.0.peg.428

152. Lysophospholipase L1 (2-acylglycerophosphoglycerol, n-C18:0), EC 3.1.1.5
   1-Acyl-sn-glycero-3-phosphoglycerol (n-C18:0) + H2O → Glycerophosphoglycerol + H+ + octadecanoate (n-C18:0)  (cytosol)
   Genes: 0000000.0.peg.1696 or 0000000.0.peg.428

153. Lysophospholipase L1 (2-acylglycerophosphoglycerol, n-C18:1), EC 3.1.1.5
   1-Acyl-sn-glycero-3-phosphoglycerol (n-C18:1) + H2O → Glycerophosphoglycerol + H+ + octadecenoate (n-C18:1)  (cytosol)
   Genes: 0000000.0.peg.1696 or 0000000.0.peg.428

154. Lysophospholipase L2 (2-acylglycerophosphotidate, n-C12:0), EC 3.1.1.5
   2-dodecanoyl-sn-glycerol 3-phosphate + H2O → laurate + Glycerol 3-phosphate + 2 H+  (cytosol)
   Genes: 0000000.0.peg.1696 or 0000000.0.peg.428

155. Lysophospholipase L2 (2-acylglycerophosphotidate, n-C14:0), EC 3.1.1.5
   2-tetradecanoyl-sn-glycerol 3-phosphate + H2O → Glycerol 3-phosphate + 2 H+ + tetradecanoate (n-C14:0)  (cytosol)
   Genes: 0000000.0.peg.1696 or 0000000.0.peg.428

156. Lysophospholipase L2 (2-acylglycerophosphotidate, n-C14:1), EC 3.1.1.5
   2-tetradec-7-enoyl-sn-glycerol 3-phosphate + H2O → Glycerol 3-phosphate + 2 H+ + tetradecenoate (n-C14:1)  (cytosol)
   Genes: 0000000.0.peg.1696 or 0000000.0.peg.428

157. Lysophospholipase L2 (2-acylglycerophosphotidate, n-C16:0), EC 3.1.1.5
   2-hexadecanoyl-sn-glycerol 3-phosphate + H2O → Glycerol 3-phosphate + 2 H+ + Hexadecanoate (n-C16:0)  (cytosol)
   Genes: 0000000.0.peg.1696 or 0000000.0.peg.428

158. Lysophospholipase L2 (2-acylglycerophosphotidate, n-C16:1), EC 3.1.1.5
   2-hexadec-9-enoyl-sn-glycerol 3-phosphate + H2O → Glycerol 3-phosphate + 2 H+ + Hexadecenoate (n-C16:1)  (cytosol)
   Genes: 0000000.0.peg.1696 or 0000000.0.peg.428

159. Lysophospholipase L2 (2-acylglycerophosphotidate, n-C18:0), EC 3.1.1.5
   2-octadecanoyl-sn-glycerol 3-phosphate + H2O → Glycerol 3-phosphate + 2 H+ + octadecanoate (n-C18:0)  (cytosol)
   Genes: 0000000.0.peg.1696 or 0000000.0.peg.428

160. Lysophospholipase L2 (2-acylglycerophosphotidate, n-C18:1), EC 3.1.1.5
   2-octadec-11-enoyl-sn-glycerol 3-phosphate + H2O → Glycerol 3-phosphate + 2 H+ + octadecenoate (n-C18:1)  (cytosol)
   Genes: 0000000.0.peg.1696 or 0000000.0.peg.428

161. Lysophospholipase L2 (2-acylglycerophosphoethanolamine, n-C12:0), EC 3.1.1.5
   2-Acyl-sn-glycero-3-phosphoethanolamine (n-C12:0) + H2O → laurate + sn-Glycero-3-phosphoethanolamine + H+  (cytosol)
   Genes: 0000000.0.peg.1696 or 0000000.0.peg.428

162. Lysophospholipase L2 (2-acylglycerophosphoethanolamine, n-C14:0), EC 3.1.1.5
   2-Acyl-sn-glycero-3-phosphoethanolamine (n-C14:0) + H2O → sn-Glycero-3-phosphoethanolamine + H+ + tetradecanoate (n-C14:0)  (cytosol)
   Genes: 0000000.0.peg.1696 or 0000000.0.peg.428

163. Lysophospholipase L2 (2-acylglycerophosphoethanolamine, n-C14:1), EC 3.1.1.5
   2-Acyl-sn-glycero-3-phosphoethanolamine (n-C14:1) + H2O → sn-Glycero-3-phosphoethanolamine + H+ + tetradecenoate (n-C14:1)  (cytosol)
   Genes: 0000000.0.peg.1696 or 0000000.0.peg.428

164. Lysophospholipase L2 (2-acylglycerophosphoethanolamine, n-C16:0), EC 3.1.1.5
   2-Acyl-sn-glycero-3-phosphoethanolamine (n-C16:0) + H2O → sn-Glycero-3-phosphoethanolamine + H+ + Hexadecanoate (n-C16:0)  (cytosol)
   Genes: 0000000.0.peg.1696 or 0000000.0.peg.428

165. Lysophospholipase L2 (2-acylglycerophosphoethanolamine, n-C16:1), EC 3.1.1.5
   2-Acyl-sn-glycero-3-phosphoethanolamine (n-C16:1) + H2O → sn-Glycero-3-phosphoethanolamine + H+ + Hexadecenoate (n-C16:1)  (cytosol)
   Genes: 0000000.0.peg.1696 or 0000000.0.peg.428

166. Lysophospholipase L2 (2-acylglycerophosphoethanolamine, n-C18:0), EC 3.1.1.5
   2-Acyl-sn-glycero-3-phosphoethanolamine (n-C18:0) + H2O → sn-Glycero-3-phosphoethanolamine + H+ + octadecanoate (n-C18:0)  (cytosol)
   Genes: 0000000.0.peg.1696 or 0000000.0.peg.428

167. Lysophospholipase L2 (2-acylglycerophosphoethanolamine, n-C18:1), EC 3.1.1.5
   2-Acyl-sn-glycero-3-phosphoethanolamine (n-C18:1) + H2O → sn-Glycero-3-phosphoethanolamine + H+ + octadecenoate (n-C18:1)  (cytosol)
   Genes: 0000000.0.peg.1696 or 0000000.0.peg.428

168. Lysophospholipase L2 (2-acylglycerophosphoglycerol, n-C12:0), EC 3.1.1.5
   2-Acyl-sn-glycero-3-phosphoglycerol (n-C12:0) + H2O → laurate + Glycerophosphoglycerol + H+  (cytosol)
   Genes: 0000000.0.peg.1696 or 0000000.0.peg.428

169. Lysophospholipase L2 (2-acylglycerophosphoglycerol, n-C14:0), EC 3.1.1.5
   2-Acyl-sn-glycero-3-phosphoglycerol (n-C14:0) + H2O → Glycerophosphoglycerol + H+ + tetradecanoate (n-C14:0)  (cytosol)
   Genes: 0000000.0.peg.1696 or 0000000.0.peg.428

170. Lysophospholipase L2 (2-acylglycerophosphoglycerol, n-C14:1), EC 3.1.1.5
   2-Acyl-sn-glycero-3-phosphoglycerol (n-C14:1) + H2O → Glycerophosphoglycerol + H+ + tetradecenoate (n-C14:1)  (cytosol)
   Genes: 0000000.0.peg.1696 or 0000000.0.peg.428

171. Lysophospholipase L2 (2-acylglycerophosphoglycerol, n-C16:0), EC 3.1.1.5
   2-Acyl-sn-glycero-3-phosphoglycerol (n-C16:0) + H2O → Glycerophosphoglycerol + H+ + Hexadecanoate (n-C16:0)  (cytosol)
   Genes: 0000000.0.peg.1696 or 0000000.0.peg.428

172. Lysophospholipase L2 (2-acylglycerophosphoglycerol, n-C16:1), EC 3.1.1.5
   2-Acyl-sn-glycero-3-phosphoglycerol (n-C16:1) + H2O → Glycerophosphoglycerol + H+ + Hexadecenoate (n-C16:1)  (cytosol)
   Genes: 0000000.0.peg.1696 or 0000000.0.peg.428

173. Lysophospholipase L2 (2-acylglycerophosphoglycerol, n-C18:0), EC 3.1.1.5
   2-Acyl-sn-glycero-3-phosphoglycerol (n-C18:0) + H2O → Glycerophosphoglycerol + H+ + octadecanoate (n-C18:0)  (cytosol)
   Genes: 0000000.0.peg.1696 or 0000000.0.peg.428

174. Lysophospholipase L2 (2-acylglycerophosphoglycerol, n-C18:1), EC 3.1.1.5
   2-Acyl-sn-glycero-3-phosphoglycerol (n-C18:1) + H2O → Glycerophosphoglycerol + H+ + octadecenoate (n-C18:1)  (cytosol)
   Genes: 0000000.0.peg.1696 or 0000000.0.peg.428

Subsystem: Glycerophospholipid metabolism